AGORA2 Staphylococcus aureus M1064: Galactose metabolism
Organism: Staphylococcus aureus M1064
9 reactions and 6 genes.

1. 6-phospho-beta-galactosidase, EC 3.2.1.85
   Water + Lactose 6-phosphate <-> 6-Phospho-D-galactose + D-glucose  (cytosol)

2. 6-phospho-beta-galactosidase, EC 3.2.1.85
   Water + Lactose 6-phosphate <-> 6-Phospho-D-galactose + beta D-glucose  (cytosol)
   Genes: U5K_RS03475

3. galactose-6-phosphate isomerase, EC 5.3.1.26
   6-Phospho-D-galactose <-> D-Tagatose 6-phosphate  (cytosol)

4. Galactitol-1-phosphate dehydrogenase, EC 1.1.1.251
   Galactitol 1-phosphate + Nicotinamide adenine dinucleotide <-> proton + Nicotinamide adenine dinucleotide - reduced + D-Tagatose 6-phosphate  (cytosol)
   Genes: U5K_RS07475

5. Galactokinase, EC 2.7.1.6
   ATP + D-Galactose -> ADP + D-galactopyranose 1-phosphate + proton  (cytosol)

6. UDPglucose-Hexose-1-Phosphate Uridylyltransferase, EC 2.7.7.12
   D-galactopyranose 1-phosphate + UDPglucose <-> D-Glucose 1-phosphate + UDP-D-galactose(2-)  (cytosol)

7. UTP-Glucose-1-Phosphate Uridylyltransferase, EC 2.7.7.9
   D-Glucose 1-phosphate + proton + UTP <-> Diphosphate + UDPglucose  (cytosol)
   Genes: U5K_RS05170

8. UDPglucose 4-Epimerase, EC 5.1.3.2
   UDPglucose <-> UDP-D-galactose(2-)  (cytosol)
   Genes: U5K_RS06875 or U5K_RS07055

9. Tagatose-bisphosphate aldolase, EC 4.1.2.40
   D-Tagatose 1,6-biphosphate <-> Dihydroxyacetone phosphate + Glyceraldehyde 3-phosphate  (cytosol)
   Genes: U5K_RS03490

Genes: U5K_RS03475, U5K_RS05170, U5K_RS07475, U5K_RS03490, U5K_RS06875, U5K_RS07055